One subsystem of Methanothermobacter_A_sp_ (MetabioinfomicsLab/Sanguineti_2025_code), a genome-scale metabolic model of an organism or community that the file does not name: 37 reactions and 2 genes.

1. 2,5-dioxopentanoate:NADP+ 5-oxidoreductase, EC 1.2.1.26
   H2O + NADP + 2,5-Dioxopentanoate <=> 2 H+ + NADPH + 2-Oxoglutarate  (cytosol)
   Genes: mca_mca_bin_63425_contig_75396_1886_3250
   KEGG R00264; MetaNetX MNXR106443

2. 3-aminopropanal:NAD+ oxidoreductase, EC 1.2.1.19, 1.5.1.35
   2 H+ + NADH + beta-Alanine <=> H2O + NAD + 3-Aminopropanal  (cytosol)
   Genes: mca_mca_bin_63425_contig_75396_1886_3250
   KEGG R00904; MetaNetX MNXR95748

3. Butanoate:CoA ligase (AMP-forming), EC 6.2.1.3
   ATP + CoA + Butyrate => H+ + PPi + AMP + Butyryl-CoA  (cytosol)
   Genes: mca_mca_bin_63425_contig_83482_916_2565
   KEGG R01176; MetaNetX MNXR106852

4. Palmitate:CoA ligase (AMP-forming), EC 6.2.1.3
   ATP + CoA + Palmitate => H+ + PPi + AMP + Palmitoyl-CoA  (cytosol)
   Genes: mca_mca_bin_63425_contig_83482_916_2565
   KEGG R01280; MetaNetX MNXR99153

5. 4-aminobutanal:NAD+ 1-oxidoreductase, EC 1.2.1.19, 1.5.1.35
   H2O + NAD + 4-Aminobutanal => 2 H+ + NADH + GABA  (cytosol)
   Genes: mca_mca_bin_63425_contig_75396_1886_3250
   KEGG R02549; MetaNetX MNXR95191

6. 4-Trimethylammoniobutanal:NAD+ 1-oxidoreductase, EC 1.2.1.47
   H2O + NAD + 4-Trimethylammoniobutanal <=> 2 H+ + NADH + gamma-butyrobetaine  (cytosol)
   Genes: mca_mca_bin_63425_contig_75396_1886_3250
   KEGG R03283; MetaNetX MNXR108074

7. FACOAL140(ISO), EC 6.2.1.3
   ATP + CoA + fa1 => PPi + AMP + fa1coa  (cytosol)
   Genes: mca_mca_bin_63425_contig_83482_916_2565

8. FACOAL150(anteiso), EC 6.2.1.3
   ATP + CoA + fa4 => PPi + AMP + fa4coa  (cytosol)
   Genes: mca_mca_bin_63425_contig_83482_916_2565

9. FACOAL150(ISO), EC 6.2.1.3
   ATP + CoA + fa3 => PPi + AMP + fa3coa  (cytosol)
   Genes: mca_mca_bin_63425_contig_83482_916_2565

10. FACOAL160(ISO), EC 6.2.1.3
   ATP + CoA + fa6 => PPi + AMP + fa6coa  (cytosol)
   Genes: mca_mca_bin_63425_contig_83482_916_2565

11. FACOAL170(anteiso), EC 6.2.1.3
   ATP + CoA + fa12 => PPi + AMP + fa12coa  (cytosol)
   Genes: mca_mca_bin_63425_contig_83482_916_2565

12. FACOAL170(ISO), EC 6.2.1.3
   ATP + CoA + fa11 => PPi + AMP + fa11coa  (cytosol)
   Genes: mca_mca_bin_63425_contig_83482_916_2565

13. acyl-coenzyme A ligase, EC 6.2.1.3
   ATP + CoA + Myristic acid => H+ + PPi + AMP + Myristoyl-CoA  (cytosol)
   Genes: mca_mca_bin_63425_contig_83482_916_2565

14. fatty-acid-CoA ligase (decanoate transport via vectoral Co-A coupling), EC 6.2.1.3
   ATP [cytosol] + CoA [cytosol] + H+ [extracellular space] + Decanoate [extracellular space] => 2 H+ [cytosol] + PPi [cytosol] + AMP [cytosol] + Decanoyl-CoA [cytosol]
   Genes: mca_mca_bin_63425_contig_83482_916_2565

15. fatty-acid-CoA ligase (dodecanoate transport via vectoral Co-A coupling), EC 6.2.1.3
   ATP [cytosol] + CoA [cytosol] + H+ [extracellular space] + ddca [extracellular space] => 2 H+ [cytosol] + PPi [cytosol] + AMP [cytosol] + Lauroyl-CoA [cytosol]
   Genes: mca_mca_bin_63425_contig_83482_916_2565

16. fatty-acid-CoA ligase (tetradecanoate transport via vectoral Co-A coupling), EC 6.2.1.3
   ATP [cytosol] + CoA [cytosol] + H+ [extracellular space] + Myristic acid [extracellular space] => 2 H+ [cytosol] + PPi [cytosol] + AMP [cytosol] + Myristoyl-CoA [cytosol]
   Genes: mca_mca_bin_63425_contig_83482_916_2565

17. fatty-acid-CoA ligase (tetradecenoate transport via vectoral Co-A coupling), EC 6.2.1.3
   ATP [cytosol] + CoA [cytosol] + H+ [extracellular space] + tetradecenoate [extracellular space] => H+ [cytosol] + PPi [cytosol] + AMP [cytosol] + Tetradecenoyl-CoA [cytosol]
   Genes: mca_mca_bin_63425_contig_83482_916_2565

18. fatty-acid-CoA ligase (hexadecanoate transport via vectoral Co-A coupling), EC 6.2.1.3
   ATP [cytosol] + CoA [cytosol] + H+ [extracellular space] + Palmitate [extracellular space] => 2 H+ [cytosol] + PPi [cytosol] + AMP [cytosol] + Palmitoyl-CoA [cytosol]
   Genes: mca_mca_bin_63425_contig_83482_916_2565

19. fatty-acid-CoA ligase (hexadecenoate transport via vectoral Co-A coupling), EC 6.2.1.3
   ATP [cytosol] + CoA [cytosol] + H+ [extracellular space] + hexadecenoate [extracellular space] => H+ [cytosol] + PPi [cytosol] + AMP [cytosol] + Hexadecenoyl-CoA [cytosol]
   Genes: mca_mca_bin_63425_contig_83482_916_2565

20. fatty-acid-CoA ligase (octadecanoate transport via vectoral Co-A coupling), EC 6.2.1.3
   ATP [cytosol] + CoA [cytosol] + H+ [extracellular space] + ocdca [extracellular space] => 2 H+ [cytosol] + PPi [cytosol] + AMP [cytosol] + strcoa [cytosol]
   Genes: mca_mca_bin_63425_contig_83482_916_2565

21. fatty-acid-CoA ligase (octadecenoate transport via vectoral Co-A coupling), EC 6.2.1.3
   ATP [cytosol] + CoA [cytosol] + H+ [extracellular space] + octadecenoate [extracellular space] => H+ [cytosol] + PPi [cytosol] + AMP [cytosol] + Octadecenoyl-CoA [cytosol]
   Genes: mca_mca_bin_63425_contig_83482_916_2565

22. fatty-acid-CoA ligase (hexanoate transport via vectoral Co-A coupling), EC 6.2.1.3
   ATP [cytosol] + CoA [cytosol] + H+ [extracellular space] + Hexanoate [extracellular space] => 2 H+ [cytosol] + PPi [cytosol] + AMP [cytosol] + Hexanoyl-CoA [cytosol]
   Genes: mca_mca_bin_63425_contig_83482_916_2565

23. fatty-acid-CoA ligase (octanoate transport via vectoral Co-A coupling), EC 6.2.1.3
   ATP [cytosol] + CoA [cytosol] + H+ [extracellular space] + octanoate [extracellular space] => 2 H+ [cytosol] + PPi [cytosol] + AMP [cytosol] + Octanoyl-CoA [cytosol]
   Genes: mca_mca_bin_63425_contig_83482_916_2565

24. octanoyl-CoA ligase, EC 6.2.1.3
   ATP + CoA + octanoate => H+ + PPi + AMP + Octanoyl-CoA  (cytosol)
   Genes: mca_mca_bin_63425_contig_83482_916_2565
   MetaNetX MNXR99205

25. fatty-acid--CoA ligase (octadecynoate), EC 6.2.1.3
   ATP + CoA + octadecynoate => PPi + AMP + Octadecynoyl-CoA  (cytosol)
   Genes: mca_mca_bin_63425_contig_83482_916_2565

26. acyl-coenzyme A ligase, EC 6.2.1.3
   ATP + CoA + ocdca => H+ + PPi + AMP + strcoa  (cytosol)
   Genes: mca_mca_bin_63425_contig_83482_916_2565
   MetaNetX MNXR99164

27. acyl-coenzyme A ligase, EC 6.2.1.3
   ATP + CoA + ddca => H+ + PPi + AMP + Lauroyl-CoA  (cytosol)
   Genes: mca_mca_bin_63425_contig_83482_916_2565
   MetaNetX MNXR120051

28. fatty-acid--CoA ligase (decanoate), peroxisomal, EC 6.2.1.3
   ATP + CoA + Decanoate => H+ + PPi + AMP + Decanoyl-CoA  (cytosol)
   Genes: mca_mca_bin_63425_contig_83482_916_2565
   MetaNetX MNXR118203

29. fatty-acid--CoA ligase (Iso-C16:1), EC 6.2.1.3
   ATP + CoA + Fatty acid (Iso-C16:1) <=> H+ + PPi + AMP + Iso-C16:1 CoA  (cytosol)
   Genes: mca_mca_bin_63425_contig_83482_916_2565

30. fatty-acid--CoA ligase (anteiso-C17:1), EC 6.2.1.3
   ATP + CoA + Fatty acid (Anteiso-C17:1) <=> H+ + PPi + AMP + Anteiso-C17:1 CoA  (cytosol)
   Genes: mca_mca_bin_63425_contig_83482_916_2565

31. fatty-acid--CoA ligase (Iso-C17:1), EC 6.2.1.3
   ATP + CoA + Fatty acid (Iso-C17:1) <=> H+ + PPi + AMP + Iso-C17:1 CoA  (cytosol)
   Genes: mca_mca_bin_63425_contig_83482_916_2565

32. fatty-acid--CoA ligase (Iso-C14:0), EC 6.2.1.3
   ATP + CoA + fa1 => PPi + AMP + Iso-C14:0 CoA  (cytosol)
   Genes: mca_mca_bin_63425_contig_83482_916_2565

33. fatty-acid--CoA ligase (anteiso-C15:0), EC 6.2.1.3
   ATP + CoA + fa4 => PPi + AMP + Anteiso-C15:0 CoA  (cytosol)
   Genes: mca_mca_bin_63425_contig_83482_916_2565

34. fatty-acid--CoA ligase (Iso-C15:0), EC 6.2.1.3
   ATP + CoA + fa3 => PPi + AMP + Iso-C15:0 CoA  (cytosol)
   Genes: mca_mca_bin_63425_contig_83482_916_2565

35. fatty-acid--CoA ligase (Iso-C16:0), EC 6.2.1.3
   ATP + CoA + fa6 => PPi + AMP + Iso-C16:0 CoA  (cytosol)
   Genes: mca_mca_bin_63425_contig_83482_916_2565

36. fatty-acid--CoA ligase (Iso-C17:0), EC 6.2.1.3
   ATP + CoA + fa11 => PPi + AMP + Iso-C17:0 CoA  (cytosol)
   Genes: mca_mca_bin_63425_contig_83482_916_2565

37. acyl coa transferase (c18:1(c9)), EC 6.2.1.3
   ATP + CoA + Oleate => H+ + PPi + AMP + cis-octadec-9-enoyl-coa  (cytosol)
   Genes: mca_mca_bin_63425_contig_83482_916_2565
   MetaNetX MNXR122919

Genes: mca_mca_bin_63425_contig_75396_1886_3250, mca_mca_bin_63425_contig_83482_916_2565

Subsystem: ceramide and sphingolipid recycling and degradation (yeast)